One subsystem of C_beijerinckii_13821 (DriesClose/Validation-PaRMMoSaHN), a genome-scale metabolic model of an organism or community that the file does not name: 5 reactions and 1 gene.

reaction | equation | compartment | EC | gene rule | PMID
Glycerone phosphate phosphohydrolase (alkaline optimum) | H2O + Glycerone-phosphate → Phosphate + Glycerone | cytosol | 3.1.3.2 | EGBHEG_24515 | -
thiamin monophosphate phosphohydrolase | H2O + Thiamine phosphate → Phosphate + Thiamin | cytosol | 3.1.3.2 | EGBHEG_24515 | -
4-Nitrophenyl phosphate phosphohydrolase | H2O + 4-Nitrophenyl phosphate → Phosphate + PNP | cytosol | 3.1.3.2 | EGBHEG_24515 | -
2-Amino-4-hydroxy-6-(erythro-1,2,3-trihydroxypropyl) dihydropteridine triphosphate phosphohydrolase (alkaline optimum) | 3 H2O + 7,8-Dihydroneopterin 3'-triphosphate → 3 Phosphate + 2 H+ + Dihydroneopterin | cytosol | 3.1.3.2, 3.1.3.1 | EGBHEG_24515 | -
alkaline phosphatase | H2O + ethylphosphate → Phosphate + Ethanol | cytosol | 3.1.3.2, 3.1.3.1 | EGBHEG_24515 | -

Subsystem: diethylphosphate degradation